One subsystem of AGORA2 Streptococcus pneumoniae SP19 BS75, a genome-scale metabolic model of Streptococcus pneumoniae SP19 BS75, version 2.01: 3 reactions and 2 genes.

reaction | equation | compartment | EC | gene rule | PMID
Dimethylallyltranstransferase | Dimethylallyl diphosphate + Isopentenyl diphosphate → Geranyl diphosphate + Diphosphate | cytosol | 2.5.1.1 | unknown genes and CGSSP19BS75_RS20525 and unknown gene | -
Geranyltranstransferase | Geranyl diphosphate + Isopentenyl diphosphate → Farnesyl diphosphate + Diphosphate | cytosol | 2.5.1.10 | unknown gene and CGSSP19BS75_RS20525 and unknown genes | -
Farnesyltranstransferase (Trans, Trans, Cis-Geranylgeranyl Diphosphate-Generating) | Farnesyl diphosphate + Isopentenyl diphosphate → Diphosphate + trans,trans,cis-Geranylgeranyl diphosphate | cytosol | 2.5.1.- | CGSSP19BS75_RS16475 | -

Subsystem: Cholesterol metabolism